Lysine biosynthesis in Limosilactobacillus reuteri
Subsystem of Lactobacillus reuteri strain LTH5448 (Tjmoutinho/Lactobacillus), a genome-scale metabolic model of Limosilactobacillus reuteri. It holds 7 reactions and 4 genes.
The model file names no subsystems; reactions are grouped by the subsystem or pathway that their identifiers have in BiGG, VMH, KEGG or MetaCyc, so a group may be only a fragment of its pathway.

- H2O + N-acetyl-LL-2,6-diaminopimelate <-> Acetate + LL-2,6-Diaminopimelate in the cytosol. N6-Acetyl-LL-2,6-diaminoheptanedioate amidohydrolase (EC 3.5.1.47), encoded by 1598__SBML_DOT]SBML_DOT__peg_._1983.
- LL-2,6-Diaminopimelate <-> meso-2,6-Diaminopimelate in the cytosol. LL-2,6-Diaminoheptanedioate 2-epimerase (EC 5.1.1.7), encoded by 1598__SBML_DOT]SBML_DOT__peg_._1987.
- H+ + meso-2,6-Diaminopimelate <-> CO2 + L-Lysine in the cytosol. meso-2,6-diaminoheptanedioate carboxy-lyase (L-lysine-forming) (EC 4.1.1.20), encoded by 1598__SBML_DOT]SBML_DOT__peg_._1985.
- ATP + meso-2,6-Diaminopimelate + UDP-N-acetylmuramoyl-L-alanyl-D-glutamate -> ADP + Phosphate + H+ + UDP-N-acetylmuramoyl-L-alanyl-D-gamma-glutamyl-meso-2-6-diaminopimelate in the cytosol. UDP-N-acetylmuramoyl-L-alanyl-D-glutamate:(L)-meso-2,6-diaminoheptanedioate gamma-ligase (ADP-forming) (EC 6.3.2.13), no gene assigned.
- ATP + Ala-Ala + UDP-N-acetylmuramoyl-L-alanyl-D-gamma-glutamyl-meso-2-6-diaminopimelate -> ADP + Phosphate + H+ + UDP-N-acetylmuramoyl-L-alanyl-D-glutamyl-6-carboxy-L-lysyl-D-alanyl- D-alanine in the cytosol. UDP-N-acetylmuramoyl-L-alanyl-D-glutamyl-meso-2,6-diaminoheptanedioate:D-alanyl-D-alanine ligase(ADP-forming) (EC 6.3.2.10, 6.3.2.15), no gene assigned.
- L-2-Amino-6-oxopimelate -> H2O + H+ + tetrahydrodipicolinate in the cytosol. rxn03012 (EC 3.5.99.-), no gene assigned.
- H2O + Acetyl-CoA + tetrahydrodipicolinate <-> CoA + L-2-Acetamido-6-oxopimelate in the cytosol. Acetyl-CoA:L-2,3,4,5-tetrahydrodipicolinate N2-acetyltransferase (EC 2.3.1.89), encoded by 1598__SBML_DOT]SBML_DOT__peg_._1984.